NAD metabolism in Helicobacter pylori Hp P 4d
Subsystem of AGORA2 Helicobacter pylori Hp P 4d, a genome-scale metabolic model of Helicobacter pylori Hp P 4d, version 2.01. It holds 15 reactions and 13 genes.
Reactions are grouped by the subsystem they have in other AGORA2 strains.

- L-aspartate + Fumarate -> proton + Iminoaspartate + Succinate in the cytoplasm. L-aspartate oxidase (EC 1.4.3.16), no gene assigned.
- Dihydroxyacetone phosphate + Iminoaspartate -> 2 Water + hydrogenphosphate + quinolinate(2-) in the cytoplasm. quinolinate synthase (EC 4.1.99.-), encoded by 992103.3.1643.peg.
- 2 proton + 5-Phospho-alpha-D-ribose 1-diphosphate + quinolinate(2-) -> Carbon dioxide + Nicotinate D-ribonucleotide + Diphosphate in the cytoplasm. Nicotinate-Nucleotide Diphosphorylase (Carboxylating) (EC 2.4.2.19), encoded by 992103.3.1642.peg.
- ATP + proton + Nicotinate D-ribonucleotide -> Deamino-NAD+ + Diphosphate in the cytoplasm. Nicotinate-Nucleotide Adenylyltransferase (EC 2.7.7.1, 2.7.7.18), encoded by 992103.3.1621.peg.
- ATP + Deamino-NAD+ + Ammonium -> AMP + proton + Nicotinamide adenine dinucleotide + Diphosphate in the cytoplasm. NAD synthase (nh3) (EC 6.3.1.5, 6.3.5.1), encoded by 992103.3.568.peg.
- Deamino-NAD+ + Water <-> AMP + 2 proton + Nicotinate D-ribonucleotide in the cytoplasm. Deamino-NAD+ Nucleotidohydrolase (EC 3.6.1.9), encoded by WP_000708919.1.
- 5,6-Dimethylbenzimidazole + Nicotinate D-ribonucleotide -> N1-(5-Phospho-alpha-D-ribosyl)-5,6-dimethylbenzimidazole + proton + Nicotinate in the cytoplasm. Nicotinate-nucleotide dimethylbenzimidazole phosphoribosyltransferase (EC 2.4.2.21), no gene assigned.
- proton + Nicotinate + 5-Phospho-alpha-D-ribose 1-diphosphate -> Nicotinate D-ribonucleotide + Diphosphate in the cytoplasm. NAPRTase (EC 2.4.2.11), encoded by WP_000559392.1.
- proton + Nicotinate + alpha-D-Ribose 1-phosphate <-> Nicotinate D-ribonucleoside + hydrogenphosphate in the cytoplasm. nucleotide phosphatase (EC 2.4.2.1), encoded by AYS66_RS04945 or WP_000187731.1 or WP_000725442.1.
- Water + Nicotinamide adenine dinucleotide -> AMP + 2 proton + NMN in the cytoplasm. NAD diphosphatase (EC 3.6.1.22, 3.6.1.9), encoded by WP_000708919.1.
- ATP + proton + NMN -> Nicotinamide adenine dinucleotide + Diphosphate in the cytoplasm. nicotinamide-nucleotide adenylyltransferase (EC 2.7.7.1, 2.7.7.18), encoded by AYS66_RS07825.
- ADP + proton + NMN -> ATP + N-Ribosylnicotinamide in the cytoplasm. NMN phosphatase (EC 3.1.3.2), encoded by AYS66_RS02890 or WP_001907734.1.
- hydrogenphosphate + N-Ribosylnicotinamide <-> proton + Nicotinamide + alpha-D-Ribose 1-phosphate in the cytoplasm. Purine-Nucleoside Phosphorylase (EC 2.4.2.-, 2.4.2.1), encoded by AYS66_RS04945 or WP_000187731.1 or WP_000725442.1.
- ATP + Nicotinamide adenine dinucleotide -> ADP + proton + Nicotinamide adenine dinucleotide phosphate in the cytoplasm. NAD Kinase (EC 2.7.1.23), encoded by AYS66_RS00720.
- dTTP + Nicotinamide adenine dinucleotide -> dTDP + proton + Nicotinamide adenine dinucleotide phosphate in the cytoplasm. NAD kinase (dTTP) (EC 2.7.1.23), encoded by AYS66_RS00720.

Genes: WP_000708919.1, AYS66_RS00720, 992103.3.568.peg, WP_000559392.1, AYS66_RS07825, AYS66_RS02890, WP_001907734.1, 992103.3.1621.peg, 992103.3.1642.peg, AYS66_RS04945, WP_000187731.1, WP_000725442.1, 992103.3.1643.peg